Path2Models BMID000000142309: Linoleic acid metabolism
Organism: Helicobacter cinaedi ATCC BAA-847
1 reaction and 1 gene.
The model assigns no subsystems; reactions are grouped by the KEGG pathway of their KEGG reaction, so a group may be only a fragment of its pathway. Arrows are two-way because the pipeline did not curate directions.

- linoleate + 1-acylglycerophosphocholine ⇌ a 1,2-diacyl-sn-glycero-3-phosphocholine + H2O in the intracellular. Phosphatidylcholine 2-acylhydrolase (EC 3.1.1.4), encoded by HCBAA847_1946.